Amino sugar and nucleotide sugar metabolism in Corynebacterium diphtheriae (strain HC04)
Subsystem of Path2Models BMID000000141756, a genome-scale metabolic model of Corynebacterium diphtheriae (strain HC04). It holds 28 reactions and 43 genes.
The model assigns no subsystems; reactions are grouped by the KEGG pathway of their KEGG reaction, so a group may be only a fragment of its pathway. Arrows are two-way because the pipeline did not curate directions.

1. UDP-glucose 4-epimerase, EC 5.1.3.2
   UDP-D-glucose(2-) <-> UDP-alpha-D-galactose  (intracellular)
   Genes: CDHC04_1337 or MetaCyc_GHZI_1376_MONOMER

2. UDP-glucose:alpha-D-galactose-1-phosphate uridylyltransferase, EC 2.7.7.12
   alpha-D-galactose 1-phosphate(2-) + UDP-D-glucose(2-) <-> alpha-D-glucose 1-phosphate(2-) + UDP-alpha-D-galactose  (intracellular)
   Genes: CDHC04_0929 or MetaCyc_GHZI_954_MONOMER

3. alpha-D-Glucose 1-phosphate 1,6-phosphomutase, EC 5.4.2.10, 5.4.2.2, 5.4.2.5, 5.4.2.6, 5.4.2.8
   alpha-D-glucose 6-phosphate(2-) <-> alpha-D-glucose 1-phosphate(2-)  (intracellular)
   Genes: CDHC04_1770 or MetaCyc_GHZI_1818_MONOMER

4. UTP:alpha-D-glucose-1-phosphate uridylyltransferase, EC 2.7.7.9
   H(+) + diphosphate(3-) + UDP-D-glucose(2-) <-> H(+) + UTP (3-) + alpha-D-glucose 1-phosphate(2-)  (intracellular)
   Genes: CDHC04_0782 or MetaCyc_GHZI_805_MONOMER

5. ATP:alpha-D-glucose-1-phosphate adenylyltransferase, EC 2.7.7.27
   H(+) + ATP + alpha-D-glucose 1-phosphate(2-) <-> diphosphate(3-) + ADP-D-glucose  (intracellular)
   Genes: CDHC04_0906 or MetaCyc_GHZI_931_MONOMER

6. GTP:alpha-D-mannose-1-phosphate guanylyltransferase, EC 2.7.7.13
   H(+) + GTP + alpha-D-mannose 1-phosphate(2-) <-> diphosphate(3-) + GDP-alpha-D-mannose  (intracellular)
   Genes: CDHC04_0586 or MetaCyc_GHZI_604_MONOMER

7. GDP:D-mannose-1-phosphate guanylyltransferase, EC 2.7.7.22
   H(+) + GDP-alpha-D-mannose + phosphate <-> H(+) + GDP(2-) + alpha-D-mannose 1-phosphate(2-)  (intracellular)
   Genes: CDHC04_0586

8. D-mannose 6-phosphate 1,6-phosphomutase, EC 5.4.2.8
   alpha-D-mannose 1-phosphate(2-) <-> D-mannopyranose 6-phosphate(2-)  (intracellular)
   Genes: CDHC04_0190 or CDHC04_0590 or MetaCyc_GHZI_202_MONOMER or MetaCyc_GHZI_486_MONOMER or MetaCyc_GHZI_608_MONOMER

9. D-mannose-6-phosphate aldose-ketose-isomerase, EC 5.3.1.8
   beta-D-fructofuranose 6-phosphate(2-) <-> D-mannopyranose 6-phosphate(2-)  (intracellular)
   Genes: CDHC04_0592 or MetaCyc_GHZI_610_MONOMER

10. UTP:N-acetyl-alpha-D-glucosamine-1-phosphate uridylyltransferase, EC 2.7.7.23
   H(+) + diphosphate(3-) + UDP-N-acetyl-alpha-D-glucosamine(2-) <-> H(+) + UTP (3-) + N-acetyl-alpha-D-glucosamine 1-phosphate(2-)  (intracellular)
   Genes: CDHC04_0819 or MetaCyc_GHZI_842_MONOMER

11. Acetyl-CoA:D-glucosamine-1-phosphate N-acetyltransferase, EC 2.3.1.157
   H(+) + CoA + N-acetyl-alpha-D-glucosamine 1-phosphate(2-) <-> acetyl-CoA(4-) + alpha-D-glucosamine 1-phosphate(1-)  (intracellular)
   Genes: CDHC04_0819 or MetaCyc_GHZI_842_MONOMER

12. acetyl-CoA:D-glucosamine-6-phosphate N-acetyltransferase, EC 2.3.1.4
   H(+) + CoA + N-acetyl-D-glucosamine 6-phosphate <-> acetyl-CoA(4-) + 2-ammonio-2-deoxy-D-glucopyranose 6-phosphate(1-)  (intracellular)
   Genes: CDHC04_0423

13. L-glutamine:D-fructose-6-phosphate isomerase (deaminating), EC 2.6.1.16
   L-glutamine zwitterion + beta-D-fructofuranose 6-phosphate(2-) <-> 2-ammonio-2-deoxy-D-glucopyranose 6-phosphate(1-) + L-glutamate  (intracellular)
   Genes: CDHC04_1598 or CDHC04_0424 or MetaCyc_GHZI_1639_MONOMER

14. D-glucosamine-6-phosphate aminohydrolase (ketol isomerizing), EC 3.5.99.6
   H2O + 2-ammonio-2-deoxy-D-glucopyranose 6-phosphate(1-) <-> NH4(+) + beta-D-fructofuranose 6-phosphate(2-)  (intracellular)
   Genes: CDHC04_0424 or CDHC04_1598

15. alpha-D-Glucose 6-phosphate ketol-isomerase, EC 5.3.1.9
   beta-D-fructofuranose 6-phosphate(2-) <-> alpha-D-glucose 6-phosphate(2-)  (intracellular)
   Genes: CDHC04_0753 or MetaCyc_GHZI_776_MONOMER

16. ATP:alpha-D-glucose 6-phosphotransferase, EC 2.7.1.1, 2.7.1.2
   H(+) + alpha-D-glucose 6-phosphate(2-) + ADP <-> ATP + alpha-D-glucose  (intracellular)
   Genes: CDHC04_0421 or CDHC04_1531 or CDHC04_1327

17. Polyphosphate:D-glucose 6-phosphotransferase, EC 2.7.1.63
   an oligophosphate + alpha-D-glucose <-> an oligophosphate + alpha-D-glucose 6-phosphate(2-)  (intracellular)
   Genes: CDHC04_1327 or CDHC04_0421 or CDHC04_1531

18. N-Acetyl-D-glucosamine-6-phosphate amidohydrolase, EC 3.5.1.25
   H2O + N-acetyl-D-glucosamine 6-phosphate <-> acetate + 2-ammonio-2-deoxy-D-glucopyranose 6-phosphate(1-)  (intracellular)
   Genes: CDHC04_0423

19. D-Glucosamine 1-phosphate 1,6-phosphomutase, EC 5.4.2.10, 5.4.2.2
   alpha-D-glucosamine 1-phosphate(1-) <-> 2-ammonio-2-deoxy-D-glucopyranose 6-phosphate(1-)  (intracellular)
   Genes: CDHC04_0468 or MetaCyc_GHZI_486_MONOMER

20. UTP:alpha-D-galactose-1-phosphate uridylyltransferase, EC 2.7.7.10
   H(+) + diphosphate(3-) + UDP-alpha-D-galactose <-> H(+) + UTP (3-) + alpha-D-galactose 1-phosphate(2-)  (intracellular)
   Genes: CDHC04_0929 or MetaCyc_GHZI_954_MONOMER

21. ATP:D-galactose 1-phosphotransferase, EC 2.7.1.6
   H(+) + alpha-D-galactose 1-phosphate(2-) + ADP <-> ATP + D-galactopyranose  (intracellular)
   Genes: CDHC04_0930 or CDHC04_1572

22. Phosphoenolpyruvate:UDP-N-acetyl-D-glucosamine 1-carboxyvinyl-transferase, EC 2.5.1.7
   UDP-N-acetyl-alpha-D-glucosamine(2-) + phosphoenolpyruvate <-> UDP-N-acetyl-3-O-(1-carboxylatovinyl)-alpha-D-glucosamine + phosphate  (intracellular)
   Genes: CDHC04_1775 or MetaCyc_GHZI_1826_MONOMER

23. UDP-N-acetylmuramate:NADP+ oxidoreductase, EC 1.1.1.158
   H(+) + NADH(2-) + UDP-N-acetyl-3-O-(1-carboxylatovinyl)-alpha-D-glucosamine <-> UDP-N-acetyl-alpha-D-muramate + NAD(+)  (intracellular)
   Genes: CDHC04_0294

24. UDP-glucose:NAD+ 6-oxidoreductase, EC 1.1.1.22
   H2O + UDP-D-glucose(2-) + 2 NAD(+) <-> 3 H(+) + 2 NADH(2-) + UDP-alpha-D-glucuronate(3-)  (intracellular)
   Genes: CDHC04_2065 or MetaCyc_GHZI_2125_MONOMER

25. UDP-N-acetylmuramate:NADP+ oxidoreductase, EC 1.1.1.158
   H(+) + UDP-N-acetyl-3-O-(1-carboxylatovinyl)-alpha-D-glucosamine + NADPH <-> NADP(+) + UDP-N-acetyl-alpha-D-muramate  (intracellular)
   Genes: CDHC04_0294 or MetaCyc_GHZI_308_MONOMER

26. N-Acetyl-D-glucosamine 6-phosphate 2-epimerase, EC 5.1.3.9
   N-acetyl-D-glucosamine 6-phosphate <-> N-acetyl-D-mannosamine-6-phosphate  (intracellular)
   Genes: CDHC04_0422 or MetaCyc_GHZI_440_MONOMER

27. ATP:N-acyl-D-mannosamine 6-phosphotransferase, EC 2.7.1.59, 2.7.1.60
   H(+) + N-acetyl-D-mannosamine-6-phosphate + ADP <-> ATP + N-acetyl-alpha-D-mannosamine  (intracellular)
   Genes: MetaCyc_GHZI_1569_MONOMER

28. chitobiose N-acetylglucosaminohydrolase, EC 3.2.1.52
   N,N'-diacetylchitobiose + H2O <-> 2 N-acetyl-D-glucosamine  (intracellular)
   Genes: CDHC04_2087

Genes: CDHC04_0753, MetaCyc_GHZI_776_MONOMER, CDHC04_1770, MetaCyc_GHZI_1818_MONOMER, CDHC04_0421, CDHC04_1531, CDHC04_1327, CDHC04_0782, MetaCyc_GHZI_805_MONOMER, CDHC04_2065, MetaCyc_GHZI_2125_MONOMER, CDHC04_0592, MetaCyc_GHZI_610_MONOMER, CDHC04_0190, CDHC04_0590, MetaCyc_GHZI_202_MONOMER, MetaCyc_GHZI_486_MONOMER, MetaCyc_GHZI_608_MONOMER, CDHC04_0586, MetaCyc_GHZI_604_MONOMER, CDHC04_1337, MetaCyc_GHZI_1376_MONOMER, CDHC04_0929, MetaCyc_GHZI_954_MONOMER, CDHC04_0930, CDHC04_1572, CDHC04_1598, CDHC04_0424, MetaCyc_GHZI_1639_MONOMER, CDHC04_0906, MetaCyc_GHZI_931_MONOMER, CDHC04_0819, MetaCyc_GHZI_842_MONOMER, CDHC04_0423, CDHC04_0468, CDHC04_1775, MetaCyc_GHZI_1826_MONOMER, CDHC04_0294, MetaCyc_GHZI_308_MONOMER, CDHC04_0422, MetaCyc_GHZI_440_MONOMER, CDHC04_2087, MetaCyc_GHZI_1569_MONOMER